One subsystem of Pseudomonas_aeruginosa_T6313_SEED_model (liaochen1988/Source_code_for_Pseudomonas_Metabolomics_Paper), a genome-scale metabolic model of Pseudomonas aeruginosa: 3 reactions and 8 genes.
The model file names no subsystems; reactions are grouped by the subsystem or pathway that their identifiers have in BiGG, VMH, KEGG or MetaCyc, so a group may be only a fragment of its pathway.

1. trans-3-Chloro-2-propene-1-ol:NAD+ oxidoreductase, EC 1.1.1.1
   NAD + trans-3-Chloro-2-propene-1-ol <-> NADH + H+ + 3-Chloroallyl aldehyde  (cytosol_0)
   Genes: fig|287.6629.peg.3458 or fig|287.6629.peg.4569 or fig|287.6629.peg.6164 or fig|287.6629.peg.3586 or fig|287.6629.peg.3170 or fig|287.6629.peg.6414

2. cis-3-Chloro-2-propene-1-ol:NAD+ oxidoreductase, EC 1.1.1.1
   NAD + cis-3-Chloro-2-propene-1-ol <-> NADH + H+ + cis-3-Chloroallyl aldehyde  (cytosol_0)
   Genes: fig|287.6629.peg.3586 or fig|287.6629.peg.6414 or fig|287.6629.peg.3170 or fig|287.6629.peg.4569 or fig|287.6629.peg.3458 or fig|287.6629.peg.6164

3. dichloromethane chloride lyase adding H2O chloride hydrolysing formaldehyde forming, EC 4.5.1.3
   H2O + Dichloromethane <-> Formaldehyde + 2 H+ + 2 Cl-  (cytosol_0)
   Genes: fig|287.6629.peg.1379 or fig|287.6629.peg.6253

Genes: fig|287.6629.peg.3458, fig|287.6629.peg.4569, fig|287.6629.peg.6164, fig|287.6629.peg.3586, fig|287.6629.peg.3170, fig|287.6629.peg.6414, fig|287.6629.peg.1379, fig|287.6629.peg.6253

Subsystem: Chloroalkane and chloroalkene degradation